SRR22360830_bin.16 (ParkinsonLab/Chicken_microbiome): Exchange and demand reactions
Organism: an organism or community that the file does not name
138 reactions.

Boundary reactions, extracellular space, leaves the system: H2O; Taurocholate; Taurine; Cholate; Glycochenodeoxycholate; Chenodiol; Taurochenodeoxycholate; Glycocholate; D-Glucose; Heme; D-Ribose; Putrescine; Maltose; Ni2+; Spermidine; H+; Uracil; Cytidine; Guanosine; Citrate; L-Glutamine; Inosine; Adenosine; NH3; Glycolate; Acetate; Cd2+; CELB; D-Fructose; L-Inositol; LACT; L-Lactate; D-Mannitol; PPi; L-Rhamnose; Xanthosine; Butyrate; L-Fucose; Deoxyguanosine; D-Lactate; Hg2+; Pb; D-Arabinose; TRHL; Maltodextrin; Benzoate; Deoxycholate; (5beta,7alpha,12alpha)-7,12-dihydroxy-3-oxocholan-24-oate; (3beta,5beta,7alpha,12alpha)-3,7,12-trihydroxycholan-24-oate; Glycogen; Amylotriose; CO2; O2; 5-Methylthio-D-ribose; Propionate; (R)-1,2-Propanediol; 1,2-Propanediol; Acetaldehyde; HCN; DMSO; Methyl sulfide; Ethanol; Formaldehyde; D-Glyceraldehyde; H2O2; H2S; H2; indol; Molybdate; Nitrous oxide; NO; Propanal; (CH3)3NO; MTTL; Methane; CO; Methanol; N2; hn; n-Butanol; Acetone; 1,3-Propanediol; Succinate; Formate; Ornithine; GTP; GABA; BET.

Boundary reactions, extracellular space, both ways: Glycine; Mn2+; Zn2+; L-Leucine; Galactose; L-Histidine; Co2+; Xylose; L-Valine; L-Threonine; L-Arabinose; Thiamin; L-Isoleucine; fe3; Phosphate; Na+; L-Alanine; L-Methionine; BIOT; L-Tyrosine; L-Asparagine; Ca2+; Cu2+; Fe2+; K+; Cl-; Mg; L-Serine; D-Mannose; Folate; Urea; L-Lysine; L-Cysteine; L-Tryptophan; L-Phenylalanine; L-Arginine; L-Glutamate; L-Proline; ocdca; Riboflavin; PAN; Choline; Sulfate; Maltohexaose; Maltooctaose; Maltoundecaose; Maltotridecaose; N-Acetyl-D-glucosamine.

Boundary reactions, cytosol, leaves the system: p-Cresol; Biomass.